Cardiolipin Biosynthesis CL(8:0/11:0/a-15:0/i-24:0) (SMP0669142)

Organism: Rattus norvegicus
Category: Metabolite Pathway / Metabolic
Propagated by homology from SMP0227764

Description
Cardiolipin (CL) is an important component of the inner mitochondrial membrane where it constitutes about 20% of the total lipid composition. It is essential for the optimal function of numerous enzymes that are involved in mitochondrial energy metabolism (Wikipedia). Cardiolipin biosynthesis occurs mainly in the mitochondria, but there also exists an alternative synthesis route for CDP-diacylglycerol that takes place in the endoplasmic reticulum. This second route may supplement this pathway. All membrane-localized enzymes are coloured dark green in the image. First, dihydroxyacetone phosphate (or glycerone phosphate) from glycolysis is used by the cytosolic enzyme glycerol-3-phosphate dehydrogenase [NAD(+)] to synthesize sn-glycerol 3-phosphate. Second, the mitochondrial outer membrane enzyme glycerol-3-phosphate acyltransferase esterifies an acyl-group to the sn-1 position of sn-glycerol 3-phosphate to form 1-acyl-sn-glycerol 3-phosphate (lysophosphatidic acid or LPA). Third, the enzyme 1-acyl-sn-glycerol-3-phosphate acyltransferase converts LPA into phosphatidic acid (PA or 1,2-diacyl-sn-glycerol 3-phosphate) by esterifying an acyl-group to the sn-2 position of the glycerol backbone. PA is then transferred to the inner mitochondrial membrane to continue cardiolipin synthesis. Fourth, magnesium-dependent phosphatidate cytidylyltransferase catalyzes the conversion of PA into CDP-diacylglycerol. Fifth, CDP-diacylglycerol--glycerol-3-phosphate 3-phosphatidyltransferase synthesizes phosphatidylglycerophosphate (PGP). Sixth, phosphatidylglycerophosphatase and protein-tyrosine phosphatase dephosphorylates PGP to form phosphatidylglycerol (PG). Last, cardiolipin synthase catalyzes the synthesis of cardiolipin by transferring a phosphatidyl group from a second CDP-diacylglycerol to PG. It requires a divalent metal cation cofactor.

References
PMID 15057822, PMID 22673903, PMID 15489334, PMID 15632090